Phenylalanine metabolism in Variovorax paradoxus 4MFCol3 1
Subsystem of AGORA2 Variovorax paradoxus 4MFCol3 1, a genome-scale metabolic model of Variovorax paradoxus 4MFCol3 1, version 2.01. It holds 16 reactions and 25 genes.

1. 3-deoxy-D-arabino-heptulosonate 7-phosphate synthetase (DDPA), EC 4.1.2.15
   D-Erythrose 4-phosphate + Water + Phosphoenolpyruvate → 2-Dehydro-3-deoxy-D-arabino-heptonate 7-phosphate + hydrogenphosphate  (cytosol)
   Genes: (D461_RS0106655 or D461_RS0106950) and unknown genes

2. 3-dehydroquinate synthase (DHQS), EC 4.2.3.4
   2-Dehydro-3-deoxy-D-arabino-heptonate 7-phosphate → 3-Dehydroquinate + hydrogenphosphate  (cytosol)
   Genes: D461_RS0126225

3. 3-dehydroquinate dehydratase, irreversible (DHQTi), EC 4.2.1.10
   3-Dehydroquinate → 3-Dehydroshikimate + Water  (cytosol)
   Genes: D461_RS0114115 or D461_RS0102465

4. shikimate dehydrogenase (SHK3Dr), EC 1.1.1.25
   3-Dehydroshikimate + proton + Nicotinamide adenine dinucleotide phosphate - reduced ⇌ Nicotinamide adenine dinucleotide phosphate + Shikimate  (cytosol)
   Genes: D461_RS0119990 or D461_RS0106995 or D461_RS0119970 or D461_RS0114005

5. shikimate kinase (SHKK), EC 2.7.1.71
   ATP + Shikimate → ADP + proton + Shikimate 5-phosphate  (cytosol)
   Genes: D461_RS0132675

6. 3-phosphoshikimate 1-carboxyvinyltransferase (PSCVT), EC 2.5.1.19
   Phosphoenolpyruvate + Shikimate 5-phosphate ⇌ 5-O-(1-Carboxyvinyl)-3-phosphoshikimate + hydrogenphosphate  (cytosol)
   Genes: D461_RS0102920

7. chorismate synthase (CHORS), EC 4.2.3.5
   5-O-(1-Carboxyvinyl)-3-phosphoshikimate → chorismate + hydrogenphosphate  (cytosol)
   Genes: D461_RS0119805

8. chorismate mutase (CHORM), EC 5.4.99.5
   chorismate → Prephenate  (cytosol)
   Genes: D461_RS0115095

9. L-arogenate:2-oxoglutarate aminotransferase (LARGNAT), EC 2.6.1.57
   L-Arogenate + Oxaloacetate ⇌ L-aspartate + Prephenate  (cytosol)
   Genes: D461_RS0132795

10. prephenate dehydratase (PPNDH), EC 4.2.1.51
   proton + Prephenate → Carbon dioxide + Water + keto-phenylpyruvate  (cytosol)
   Genes: D461_RS0102910 or D461_RS0129980

11. Phenylalanine Transaminase (PHETA1), EC 2.6.1.1, 2.6.1.42, 2.6.1.5, 2.6.1.57, 2.6.1.58, 2.6.1.9
   2-Oxoglutarate + L-phenylalanine ⇌ L-glutamate + keto-phenylpyruvate  (cytosol)
   Genes: D461_RS0132795 or (unknown gene and (D461_RS0104560 or D461_RS0126120)) or D461_RS0100585

12. Phenylpyruvate:Oxygen Oxidoreductase (Hydroxylating, Decarboxylating) (PPOR), EC 1.13.11.27
   O2 + keto-phenylpyruvate → 2-Hydroxyphenylacetate + Carbon dioxide  (cytosol)
   Genes: D461_RS0120015 or D461_RS0129975

13. 2-oxopent-4-enoate hydratase (OP4ENH), EC 4.2.1.80
   Water + 2-Oxopent-4-enoate → 4-Hydroxy-2-oxopentanoate  (cytosol)
   Genes: D461_RS0112130 or D461_RS0104755

14. Phenylacetate Coenzyme A Ligase (PACCOAL), EC 6.2.1.30
   ATP + Coenzyme A + phenylacetate → AMP + phenylacetyl-CoA(4-) + Diphosphate  (cytosol)
   Genes: D461_RS0125770

15. L-Phenylalanine,tetrahydrobiopterin:oxygen oxidoreductase (PHE4MO), EC 1.14.16.1
   O2 + L-phenylalanine + 5,6,7,8-tetrahydrobiopterin → 6,7-dihydrobiopterin + Water + L-tyrosine  (cytosol)
   Genes: D461_RS0129985

16. L-Phenylalanine, Tetrahydrobiopterin:Oxygen Oxidoreductase (4-Hydroxylating) (PHETHPTOX2)
   O2 + L-phenylalanine + 5,6,7,8-tetrahydrobiopterin → 4a-hydroxytetrahydrobiopterin + L-tyrosine  (cytosol)
   Genes: D461_RS0129985

Genes: D461_RS0115095, D461_RS0119805, D461_RS0106655, D461_RS0106950, D461_RS0126225, D461_RS0114115, D461_RS0102465, D461_RS0132795, D461_RS0112130, D461_RS0104755, D461_RS0125770, D461_RS0129985, D461_RS0104560, D461_RS0126120, D461_RS0100585, D461_RS0102910, D461_RS0129980, D461_RS0120015, D461_RS0129975, D461_RS0102920, D461_RS0119990, D461_RS0106995, D461_RS0119970, D461_RS0114005, D461_RS0132675